Heavy Metal Tolerance in an organism or community that the file does not name
Subsystem of 867 (emmaatlls/git_repository_emma), a genome-scale metabolic model of an organism or community that the file does not name. It holds 4 reactions and 3 genes.
The model file names no subsystems; reactions are grouped by the subsystem or pathway that their identifiers have in BiGG, VMH, KEGG or MetaCyc, so a group may be only a fragment of its pathway.

1. Cadmium  Cd2  transport out via proton antiport  cytosolexternal
   Cadmium [cytosol] + H+ [periplasm] => Cadmium [extracellular space] + H+ [cytosol]
   Genes: NKCLLO_01051 and NKCLLO_04173

2. Cadmium  Cd2  transport out via proton antiport  periplasmexternal
   Cadmium [periplasm] + H+ [periplasm] => Cadmium [extracellular space] + H+ [cytosol]
   Genes: NKCLLO_01051 and NKCLLO_04173

3. Zinc  Zn2  transport out via proton antiport  cytosolexternal
   H+ [periplasm] + Zinc [cytosol] => H+ [cytosol] + Zinc [extracellular space]
   Genes: (NKCLLO_01050 and NKCLLO_01051) or (NKCLLO_01051 and NKCLLO_04173)

4. Zinc  Zn2  transport out via proton antiport  periplasmexternal
   H+ [periplasm] + Zinc [periplasm] => H+ [cytosol] + Zinc [extracellular space]
   Genes: (NKCLLO_01050 and NKCLLO_01051) or (NKCLLO_01051 and NKCLLO_04173)